Lysine metabolism in Pseudomonas aeruginosa LCT PA102
Subsystem of AGORA2 Pseudomonas aeruginosa LCT PA102, a genome-scale metabolic model of Pseudomonas aeruginosa LCT PA102, version 2.01. It holds 26 reactions and 34 genes.
Reactions are grouped by the subsystem they have in other AGORA2 strains.

- L-pipecolic acid + Nicotinamide adenine dinucleotide ⇌ 1-piperideine-2-carboxylate + proton + Nicotinamide adenine dinucleotide - reduced in the cytoplasm. Delta1-piperideine-2-carboxylate reductase (EC 1.5.1.21), encoded by W7O_RS0105915.
- L-pipecolic acid + Nicotinamide adenine dinucleotide phosphate ⇌ 1-piperideine-2-carboxylate + proton + Nicotinamide adenine dinucleotide phosphate - reduced in the cytoplasm. Delta1-piperideine-2-carboxylate reductase (EC 1.5.1.21), encoded by W7O_RS0105915.
- L-3-Aminobutyryl-CoA + proton → crotonoyl-CoA(4-) + Ammonium in the cytoplasm. 3-aminobutyryl-CoA ammonia-lyase (EC 4.3.1.14), encoded by WP_016852604.1.
- N2-Acetyl-L-aminoadipyl-delta-phosphate + Nicotinamide adenine dinucleotide phosphate - reduced → N2-Acetyl-L-aminoadipate semialdehyde + Nicotinamide adenine dinucleotide phosphate + hydrogenphosphate in the cytoplasm. Lysine biosynthesis AAA pathway 2/AcetylCoA to Lysine, encoded by W7O_RS0126010 or W7O_RS0125020 or WP_003111187.1.
- 5-Aminopentanamide + Water → 5-Aminopentanoate + Ammonium in the cytoplasm. 5-Aminopentanamide amidohydrolase (EC 3.5.1.30), encoded by W7O_RS0123610 or W7O_RS0123610.
- 5-Aminopentanoate + 2-Oxoglutarate ⇌ L-glutamate + 5-Oxopentanoate in the cytoplasm. 5-aminopentanoate:2-oxoglutarate aminotransferase (EC 2.6.1.48), no gene assigned.
- 2-Oxoglutarate + N-Succinyl-LL-2,6-diaminoheptanedioate ⇌ L-glutamate + N-Succinyl-2-L-amino-6-oxoheptanedioate in the cytoplasm. succinyldiaminopimelate transaminase (EC 2.6.1.17), encoded by 1168061.3.4596_10.peg.
- Water + Nicotinamide adenine dinucleotide + 5-Oxopentanoate ⇌ Glutarate + 2 proton + Nicotinamide adenine dinucleotide - reduced in the cytoplasm. glutarate-semialdehyde:NAD+ oxidoreductase (EC 1.2.1.20), encoded by W7O_RS0118010.
- ATP + Coenzyme A + Glutarate → ADP + glutaryl-CoA(5-) + hydrogenphosphate in the cytoplasm. glutaryl-CoA synthetase (EC 6.2.1.6), no gene assigned.
- Water + Lysopine + Nicotinamide adenine dinucleotide phosphate ⇌ proton + L-lysine + Nicotinamide adenine dinucleotide phosphate - reduced + Pyruvate in the cytoplasm. N2-(D-1-carboxylethyl)-L-lysine:NADP+ oxidoreductase (L-lysine-forming), encoded by W7O_RS0118705 or WP_003142635.1.
- proton + L-lysine → 1,5-Diaminopentane + Carbon dioxide in the cytoplasm. lysine decarboxylase (EC 4.1.1.18), encoded by WP_003121112.1 or W7O_RS0102775.
- 1,5-Diaminopentane + 2-Oxoglutarate → L-glutamate + Water + proton + Piperideine in the cytoplasm. Cadaverine aminotranferase, no gene assigned.
- 2 Water + Nicotinamide adenine dinucleotide + Piperideine → 5-Aminopentanoate + proton + Nicotinamide adenine dinucleotide - reduced in the cytoplasm. Piperideine dehydrogenase (EC 1.5.1), no gene assigned.
- Water + L-lysine + O2 → L-allysine + Hydrogen peroxide + Ammonium in the cytoplasm. L-lysine:oxygen 6-oxidoreductase (deaminating), encoded by WP_016851857.1 or W7O_RS0105835.
- L-lysine ⇌ D-lysine in the cytoplasm. Lysine racemase, encoded by W7O_RS0126550 or W7O_RS0114650 or W7O_RS0103225.
- D-lysine ⇌ 2,5-Diaminohexanoate in the cytoplasm. D-2,6-Diaminohexanoic acid 5,6-aminomutase, encoded by WP_003093150.1.
- L-Aspartate 4-semialdehyde + Pyruvate ⇌ 4-hydroxy-tetrahydrodipicolinate + Water + proton in the cytoplasm. 4-hydroxy-tetrahydrodipicolinate synthase, encoded by 1168061.3.1418.peg or 1168061.3.3499.peg or 1168061.3.455.peg.
- 4-hydroxy-tetrahydrodipicolinate + proton + Nicotinamide adenine dinucleotide - reduced ⇌ Water + Nicotinamide adenine dinucleotide + 2,3,4,5-Tetrahydrodipicolinate in the cytoplasm. 4-hydroxy-tetrahydrodipicolinate reductase, encoded by 1168061.3.2415.peg.
- Water + Succinyl-CoA + 2,3,4,5-Tetrahydrodipicolinate → Coenzyme A + N-Succinyl-2-L-amino-6-oxoheptanedioate in the cytoplasm. tetrahydrodipicolinate succinylase (EC 2.3.1.117), encoded by 1168061.3.4540.peg.
- Water + N6-Acetyl-LL-2,6-diaminoheptanedioate ⇌ LL-2,6-Diaminoheptanedioate + Acetate in the cytoplasm. N-acetyl-L,L-diaminopimelate deacetylase (EC 3.5.1.47), encoded by 1168061.3.2962_17.peg.
- LL-2,6-Diaminoheptanedioate ⇌ meso-2,6-Diaminoheptanedioate in the cytoplasm. diaminopimelate epimerase (EC 5.1.1.7), encoded by W7O_RS0115105 or WP_003098223.1.
- meso-2,6-Diaminoheptanedioate + proton → Carbon dioxide + L-lysine in the cytoplasm. diaminopimelate decarboxylase (EC 4.1.1.20), encoded by 1168061.3.2134_22.peg or 1168061.3.2267_21.peg or 1168061.3.5327_22.peg or 1168061.3.5561_22.peg or 1168061.3.738_22.peg.
- S-Adenosyl-L-methionine + Peptidyl-L-lysine → Protein N6-Methyl-L-Lysine + S-Adenosyl-L-homocysteine in the cytoplasm. HMR 6975 (EC 2.1.1.43), encoded by W7O_RS0125760.
- Protein N6-Methyl-L-Lysine + S-Adenosyl-L-methionine → Protein N6,N6-dimethyl-L-lysine + S-Adenosyl-L-homocysteine in the cytoplasm. S-Adenosyl-L-Methionine:Cytochrome-C-L-Lysine N6-Methyltransferase (EC 2.1.1.43), encoded by W7O_RS0125760.
- L-pipecolic acid + O2 → Hydrogen peroxide + proton + 1-piperideine-6-carboxylate in the cytoplasm. L-pipecolate oxidase (1.5.3.7), encoded by W7O_RS0107075.
- Water + N-Succinyl-LL-2,6-diaminoheptanedioate → LL-2,6-Diaminoheptanedioate + Succinate in the cytoplasm. succinyl-diaminopimelate desuccinylase (EC 3.5.1.18), encoded by 1168061.3.1248.peg.

Genes: W7O_RS0105915, WP_016852604.1, 1168061.3.2415.peg, 1168061.3.1418.peg, 1168061.3.3499.peg, 1168061.3.455.peg, W7O_RS0126010, W7O_RS0125020, WP_003111187.1, W7O_RS0123610, W7O_RS0118705, WP_003142635.1, WP_003093150.1, 1168061.3.2962_17.peg, 1168061.3.2134_22.peg, 1168061.3.2267_21.peg, 1168061.3.5327_22.peg, 1168061.3.5561_22.peg, 1168061.3.738_22.peg, W7O_RS0115105, WP_003098223.1, W7O_RS0125760, W7O_RS0107075, WP_003121112.1, W7O_RS0102775, WP_016851857.1, W7O_RS0105835, W7O_RS0126550, W7O_RS0114650, W7O_RS0103225, W7O_RS0118010, 1168061.3.1248.peg, 1168061.3.4596_10.peg, 1168061.3.4540.peg